Transport, Outer Membrane Porin in Escherichia coli O157:H7 str. EDL933 (genome 155864.8) (part 1 of 2)
Subsystem of BiGGr 155864_8, a genome-scale metabolic model of Escherichia coli O157:H7 str. EDL933 (genome 155864.8). It holds 268 reactions and 9 genes.
The model file names no subsystems; reactions are grouped by the subsystem or pathway that their identifiers have in BiGG, VMH, KEGG or MetaCyc, so a group may be only a fragment of its pathway.

reaction | equation | compartment | EC | gene rule | PMID
26DAHtex: meso-2,6-Diaminoheptanedioate transport via diffusion (extracellular to periplasm) | meso-2,6-diaminopimelic acid dizwitterion [extracellular space] ⇌ meso-2,6-diaminopimelic acid dizwitterion [periplasm] | several | - | LIHHHGLC_00267 or LIHHHGLC_01114 or LIHHHGLC_02119 or LIHHHGLC_03179 | -
HCINNMtex: 3-hydroxycinnamic acid transport via diffusion (extracellular to periplasm) | trans-3-coumarate [extracellular space] ⇌ trans-3-coumarate [periplasm] | several | - | LIHHHGLC_00267 or LIHHHGLC_01114 or LIHHHGLC_02119 or LIHHHGLC_03179 | -
HPPPNtex: 3-(3-hydroxyphenyl)propionate transport via diffusion (extracellular to periplasm) | 3-(3-hydroxyphenyl)propanoate [extracellular space] ⇌ 3-(3-hydroxyphenyl)propanoate [periplasm] | several | - | LIHHHGLC_01114 or LIHHHGLC_02119 or LIHHHGLC_03179 or LIHHHGLC_00267 | -
ACtex: Acetate transport via diffusion (extracellular to periplasm) | acetate [extracellular space] ⇌ acetate [periplasm] | several | - | LIHHHGLC_00267 or LIHHHGLC_01114 or LIHHHGLC_02119 or LIHHHGLC_03179 | -
ACALDtex: acetaldehyde transport via diffusion (extracellular to periplasm) | acetaldehyde [extracellular space] ⇌ acetaldehyde [periplasm] | several | - | LIHHHGLC_00267 or LIHHHGLC_01114 or LIHHHGLC_02119 or LIHHHGLC_03179 | -
ACMANAtex: N-acetyl-D-mannosamine transport via diffusion (extracellular to periplasm) | N-acetyl-D-mannosamine [extracellular space] ⇌ N-acetyl-D-mannosamine [periplasm] | several | - | LIHHHGLC_03179 or LIHHHGLC_00267 or LIHHHGLC_01114 or LIHHHGLC_02119 | -
GLUtex: L-glutamate transport via diffusion (extracellular to periplasm) | L-glutamate(1-) [extracellular space] ⇌ L-glutamate(1-) [periplasm] | several | - | LIHHHGLC_00267 or LIHHHGLC_01114 or LIHHHGLC_02119 or LIHHHGLC_03179 | -
GLYtex: Glycine transport via diffusion (extracellular to periplasm) | glycine [extracellular space] ⇌ glycine [periplasm] | several | - | LIHHHGLC_00267 or LIHHHGLC_01114 or LIHHHGLC_02119 or LIHHHGLC_03179 | -
GLYALDtex: Glyceraldehyde transport via diffusion (extracellular to periplasm) | D-glyceraldehyde [extracellular space] ⇌ D-glyceraldehyde [periplasm] | several | - | LIHHHGLC_00267 or LIHHHGLC_01114 or LIHHHGLC_02119 or LIHHHGLC_03179 | -
GLYBtex: Glycine betaine transport via diffusion (extracellular to periplasm) | glycine betaine [extracellular space] ⇌ glycine betaine [periplasm] | several | - | LIHHHGLC_00267 or LIHHHGLC_01114 or LIHHHGLC_02119 or LIHHHGLC_03179 | -
GLYCtex: glycerol transport via diffusion (extracellular to periplasm) | glycerol [extracellular space] ⇌ glycerol [periplasm] | several | - | LIHHHGLC_00267 or LIHHHGLC_01114 or LIHHHGLC_02119 or LIHHHGLC_03179 | -
GLYC3Ptex: Glycerol-3-phosphate transport via diffusion (extracellular to periplasm) | sn-glycerol 3-phosphate(2-) [extracellular space] ⇌ sn-glycerol 3-phosphate(2-) [periplasm] | several | - | LIHHHGLC_00267 or LIHHHGLC_01114 or LIHHHGLC_02119 or LIHHHGLC_03179 | -
GLYCLTtex: glycolate transport via diffusion (extracellular to periplasm) | glycolate [extracellular space] ⇌ glycolate [periplasm] | several | - | LIHHHGLC_00267 or LIHHHGLC_01114 or LIHHHGLC_02119 or LIHHHGLC_03179 | -
GTPtex: GTP transport via diffusion (extracellular to periplasm) | GTP(4-) [extracellular space] ⇌ GTP(4-) [periplasm] | several | - | LIHHHGLC_02119 or LIHHHGLC_03179 or LIHHHGLC_00267 or LIHHHGLC_01114 | -
Htex: proton transport via diffusion (extracellular to periplasm) | hydron [extracellular space] ⇌ hydron [periplasm] | several | - | LIHHHGLC_00267 or LIHHHGLC_01114 or LIHHHGLC_02119 or LIHHHGLC_03179 | -
H2tex: hydrogen transport via diffusion (extracellular to periplasm) | dihydrogen [extracellular space] ⇌ dihydrogen [periplasm] | several | - | LIHHHGLC_00267 or LIHHHGLC_01114 or LIHHHGLC_02119 or LIHHHGLC_03179 | -
H2Otex: H2O transport via diffusion (extracellular to periplasm) | H2O [extracellular space] ⇌ H2O [periplasm] | several | - | LIHHHGLC_04915 or LIHHHGLC_02220 or LIHHHGLC_01143 or LIHHHGLC_03179 or LIHHHGLC_00267 or LIHHHGLC_02119 or LIHHHGLC_01114 | -
DAPtex: 1,5-Diaminopentane transport via diffusion (extracellular to periplasm) | cadaverine(2+) [extracellular space] ⇌ cadaverine(2+) [periplasm] | several | - | LIHHHGLC_00267 or LIHHHGLC_01114 or LIHHHGLC_02119 or LIHHHGLC_03179 | -
12PPDStex: (S)-Propane-1,2-diol transport via diffusion (extracellular to periplasm) | (S)-propane-1,2-diol [extracellular space] ⇌ (S)-propane-1,2-diol [periplasm] | several | - | LIHHHGLC_00267 or LIHHHGLC_01114 or LIHHHGLC_02119 or LIHHHGLC_03179 | -
DDGLCNtex: 2-dehydro-3-deoxy-D-gluconate transport via diffusion (extracellular to periplasm) | 2-dehydro-3-deoxy-D-gluconate [extracellular space] ⇌ 2-dehydro-3-deoxy-D-gluconate [periplasm] | several | - | LIHHHGLC_00267 or LIHHHGLC_01114 or LIHHHGLC_02119 or LIHHHGLC_03179 | -
GALURtex: D-galacturonate transport via diffusion (extracellular to periplasm) | aldehydo-D-galacturonate [extracellular space] ⇌ aldehydo-D-galacturonate [periplasm] | several | - | LIHHHGLC_00267 or LIHHHGLC_01114 or LIHHHGLC_02119 or LIHHHGLC_03179 | -
GALtex: D-galactose transport via diffusion (extracellular to periplasm) | alpha-D-galactose [extracellular space] ⇌ alpha-D-galactose [periplasm] | several | - | LIHHHGLC_00267 or LIHHHGLC_01114 or LIHHHGLC_02119 or LIHHHGLC_03179 | -
GALCTtex: D-galactarte transport via diffusion (extracellular to periplasm) | galactarate(2-) [extracellular space] ⇌ galactarate(2-) [periplasm] | several | - | LIHHHGLC_00267 or LIHHHGLC_01114 or LIHHHGLC_02119 or LIHHHGLC_03179 | -
GALCTNtex: D-galactonate transport via diffusion (extracellular to periplasm) | D-galactonate [extracellular space] ⇌ D-galactonate [periplasm] | several | - | LIHHHGLC_00267 or LIHHHGLC_01114 or LIHHHGLC_02119 or LIHHHGLC_03179 | -
GALTtex: Galactitol transport via diffusion (extracellular to periplasm) | galactitol [extracellular space] ⇌ galactitol [periplasm] | several | - | LIHHHGLC_00267 or LIHHHGLC_01114 or LIHHHGLC_02119 or LIHHHGLC_03179 | -
GAMtex: D-glucosamine transport via diffusion (extracellular to periplasm) | 2-ammonio-2-deoxy-D-glucopyranose [extracellular space] ⇌ 2-ammonio-2-deoxy-D-glucopyranose [periplasm] | several | - | LIHHHGLC_00267 or LIHHHGLC_01114 or LIHHHGLC_02119 or LIHHHGLC_03179 | -
GBBTNtex: gamma-butyrobetaine transport via diffusion (extracellular to periplasm) | 4-(trimethylammonio)butanoate [extracellular space] ⇌ 4-(trimethylammonio)butanoate [periplasm] | several | - | LIHHHGLC_00267 or LIHHHGLC_01114 or LIHHHGLC_02119 or LIHHHGLC_03179 | -
INDOLEtex: Indole transport via diffusion (extracellular to periplasm) | 3H-indole [extracellular space] ⇌ 3H-indole [periplasm] | several | - | LIHHHGLC_00267 or LIHHHGLC_01114 or LIHHHGLC_02119 or LIHHHGLC_03179 | -
L_LACtex: L-lactate transport via diffusion (extracellular to periplasm) | (S)-lactate [extracellular space] ⇌ (S)-lactate [periplasm] | several | - | LIHHHGLC_01114 or LIHHHGLC_02119 or LIHHHGLC_03179 or LIHHHGLC_00267 | -
HIStex: L-histidine transport via diffusion (extracellular to periplasm) | L-histidine zwitterion [extracellular space] ⇌ L-histidine zwitterion [periplasm] | several | - | LIHHHGLC_00267 or LIHHHGLC_01114 or LIHHHGLC_02119 or LIHHHGLC_03179 | -
HXAtex: Hexanoate transport via diffusion (extracellular to periplasm) | hexanoate [extracellular space] ⇌ hexanoate [periplasm] | several | - | LIHHHGLC_00267 or LIHHHGLC_01114 or LIHHHGLC_02119 or LIHHHGLC_03179 | -
HYXNtex: Hypoxanthine transport via diffusion (extracellular to periplasm) | hypoxanthine [extracellular space] ⇌ hypoxanthine [periplasm] | several | - | LIHHHGLC_03179 or LIHHHGLC_00267 or LIHHHGLC_01114 or LIHHHGLC_02119 | -
IDONtex: L-idonate transport via diffusion (extracellular to periplasm) | L-idonate [extracellular space] ⇌ L-idonate [periplasm] | several | - | LIHHHGLC_00267 or LIHHHGLC_01114 or LIHHHGLC_02119 or LIHHHGLC_03179 | -
ILEtex: L-isoleucine transport via diffusion (extracellular to periplasm) | L-isoleucine zwitterion [extracellular space] ⇌ L-isoleucine zwitterion [periplasm] | several | - | LIHHHGLC_00267 or LIHHHGLC_01114 or LIHHHGLC_02119 or LIHHHGLC_03179 | -
INSTtex: inositol transport via diffusion (extracellular to periplasm) | myo-inositol [extracellular space] ⇌ myo-inositol [periplasm] | several | - | LIHHHGLC_00267 or LIHHHGLC_01114 or LIHHHGLC_02119 or LIHHHGLC_03179 | -
Ktex: potassium transport via diffusion (extracellular to periplasm) | potassium(1+) [extracellular space] ⇌ potassium(1+) [periplasm] | several | - | LIHHHGLC_00267 or LIHHHGLC_01114 or LIHHHGLC_02119 or LIHHHGLC_03179 | -
GLCRtex: D-glucarate transport via diffusion (extracellular to periplasm) | D-glucarate(2-) [extracellular space] ⇌ D-glucarate(2-) [periplasm] | several | - | LIHHHGLC_00267 or LIHHHGLC_01114 or LIHHHGLC_02119 or LIHHHGLC_03179 | -
GLCNtex: D-gluconate transport via diffusion (extracellular to periplasm) | D-gluconate [extracellular space] ⇌ D-gluconate [periplasm] | several | - | LIHHHGLC_00267 or LIHHHGLC_01114 or LIHHHGLC_02119 or LIHHHGLC_03179 | -
GLCURtex: D-glucuronat transport via diffusion (extracellular to periplasm) | D-glucopyranuronate [extracellular space] ⇌ D-glucopyranuronate [periplasm] | several | - | LIHHHGLC_00267 or LIHHHGLC_01114 or LIHHHGLC_02119 or LIHHHGLC_03179 | -
GLNtex: L-glutamine transport via diffusion (extracellular to periplasm) | L-glutamine [extracellular space] ⇌ L-glutamine [periplasm] | several | - | LIHHHGLC_01114 or LIHHHGLC_02119 or LIHHHGLC_03179 or LIHHHGLC_00267 | -
O2tex: oxygen transport via diffusion (extracellular to periplasm) | dioxygen [extracellular space] ⇌ dioxygen [periplasm] | several | - | LIHHHGLC_00267 or LIHHHGLC_01114 or LIHHHGLC_02119 or LIHHHGLC_03179 | -
OCTAtex: Octanoate transport via diffusion (extracellular to periplasm) | octanoate [extracellular space] ⇌ octanoate [periplasm] | several | - | LIHHHGLC_00267 or LIHHHGLC_01114 or LIHHHGLC_02119 or LIHHHGLC_03179 | -
D_LACtex: D-lactate transport via diffusion (extracellular to periplasm) | (R)-lactate [extracellular space] ⇌ (R)-lactate [periplasm] | several | - | LIHHHGLC_00267 or LIHHHGLC_01114 or LIHHHGLC_02119 or LIHHHGLC_03179 | -
ORNtex: ornithine transport via diffusion (extracellular to periplasm) | L-ornithinium(1+) [extracellular space] ⇌ L-ornithinium(1+) [periplasm] | several | - | LIHHHGLC_00267 or LIHHHGLC_01114 or LIHHHGLC_02119 or LIHHHGLC_03179 | -
FRULYStex: fructoselysine transporter via diffusion (extracellular) | fructosyllysine(1+) [extracellular space] ⇌ fructosyllysine(1+) [periplasm] | several | - | LIHHHGLC_00267 or LIHHHGLC_01114 or LIHHHGLC_02119 or LIHHHGLC_03179 | -
GLCtex: glucose transport via diffusion (extracellular to periplasm) | D-glucopyranose [extracellular space] → D-glucopyranose [periplasm] | several | - | LIHHHGLC_05100 | -
ASPtex: L-aspartate transport via diffusion (extracellular to periplasm) | L-aspartate(1-) [extracellular space] ⇌ L-aspartate(1-) [periplasm] | several | - | LIHHHGLC_00267 or LIHHHGLC_01114 or LIHHHGLC_02119 or LIHHHGLC_03179 | -
PHEtex: L-phenylalanine transport via diffusion (extracellular to periplasm) | L-phenylalanine zwitterion [extracellular space] ⇌ L-phenylalanine zwitterion [periplasm] | several | - | LIHHHGLC_00267 or LIHHHGLC_01114 or LIHHHGLC_02119 or LIHHHGLC_03179 | -
PItex: phosphate transport via diffusion (extracellular to periplasm) | phosphate [extracellular space] ⇌ phosphate [periplasm] | several | - | LIHHHGLC_00267 or LIHHHGLC_01114 or LIHHHGLC_02119 or LIHHHGLC_03179 | -
RMNtex: L-rhamnose transport via diffusion (extracellular to periplasm) | L-rhamnopyranose [extracellular space] ⇌ L-rhamnopyranose [periplasm] | several | - | LIHHHGLC_00267 or LIHHHGLC_03179 or LIHHHGLC_01114 or LIHHHGLC_02119 | -
LCTStex: Lactose transport via diffusion (extracellular to periplasm) | lactose [extracellular space] ⇌ lactose [periplasm] | several | - | LIHHHGLC_00267 or LIHHHGLC_01114 or LIHHHGLC_02119 or LIHHHGLC_03179 | -
LEUtex: L-leucine transport via diffusion (extracellular to periplasm) | L-leucine zwitterion [extracellular space] ⇌ L-leucine zwitterion [periplasm] | several | - | LIHHHGLC_00267 or LIHHHGLC_01114 or LIHHHGLC_02119 or LIHHHGLC_03179 | -
LYStex: L-lysine transport via diffusion (extracellular to periplasm) | L-lysinium(1+) [extracellular space] ⇌ L-lysinium(1+) [periplasm] | several | - | LIHHHGLC_00267 or LIHHHGLC_01114 or LIHHHGLC_02119 or LIHHHGLC_03179 | -
LYXtex: L-Lyxose transport via diffusion (extracellular to periplasm) | L-lyxopyranose [extracellular space] ⇌ L-lyxopyranose [periplasm] | several | - | LIHHHGLC_00267 or LIHHHGLC_01114 or LIHHHGLC_02119 or LIHHHGLC_03179 | -
MANtex: D-mannose transport via diffusion (extracellular to periplasm) | D-mannopyranose [extracellular space] ⇌ D-mannopyranose [periplasm] | several | - | LIHHHGLC_00267 or LIHHHGLC_01114 or LIHHHGLC_02119 or LIHHHGLC_03179 | -
MAN6Ptex: Mannose 6-phosphate transport via diffusion (extracellular to periplasm) | alpha-D-mannose 6-phosphate(2-) [extracellular space] ⇌ alpha-D-mannose 6-phosphate(2-) [periplasm] | several | - | LIHHHGLC_03179 or LIHHHGLC_00267 or LIHHHGLC_01114 or LIHHHGLC_02119 | -
MELIBtex: melibiose transport via diffusion (extracellular to periplasm) | melibiose [extracellular space] ⇌ melibiose [periplasm] | several | - | LIHHHGLC_00267 or LIHHHGLC_01114 or LIHHHGLC_02119 or LIHHHGLC_03179 | -
DMSOtex: Dimethyl sulfoxide transport via diffusion (extracellular to periplasm) | dimethyl sulfoxide [extracellular space] ⇌ dimethyl sulfoxide [periplasm] | several | - | LIHHHGLC_00267 or LIHHHGLC_01114 or LIHHHGLC_02119 or LIHHHGLC_03179 | -
FRUtex: D-fructose transport via diffusion (extracellular to periplasm) | beta-D-fructofuranose [extracellular space] ⇌ beta-D-fructofuranose [periplasm] | several | - | LIHHHGLC_00267 or LIHHHGLC_01114 or LIHHHGLC_02119 or LIHHHGLC_03179 | -
FUCtex: L-fucose transport via diffusion (extracellular to periplasm) | alpha-L-fucose [extracellular space] ⇌ alpha-L-fucose [periplasm] | several | - | LIHHHGLC_00267 or LIHHHGLC_01114 or LIHHHGLC_02119 or LIHHHGLC_03179 | -
FUMtex: Fumarate transport via diffusion (extracellular to periplasm) | fumarate(2-) [extracellular space] ⇌ fumarate(2-) [periplasm] | several | - | LIHHHGLC_00267 or LIHHHGLC_01114 or LIHHHGLC_02119 or LIHHHGLC_03179 | -
FE2tex: iron (II) transport via diffusion (extracellular to periplasm) | iron(2+) [extracellular space] ⇌ iron(2+) [periplasm] | several | - | LIHHHGLC_02119 or LIHHHGLC_03179 or LIHHHGLC_00267 or LIHHHGLC_01114 | -
NMNtex: NMN transport via diffusion (extracellular to periplasm) | NMN(-) [extracellular space] ⇌ NMN(-) [periplasm] | several | - | LIHHHGLC_00267 or LIHHHGLC_01114 or LIHHHGLC_02119 or LIHHHGLC_03179 | -
NO2tex: nitrite transport via diffusion (extracellular to periplasm) | nitrite [extracellular space] ⇌ nitrite [periplasm] | several | - | LIHHHGLC_00267 or LIHHHGLC_01114 or LIHHHGLC_02119 or LIHHHGLC_03179 | -
23CAMPtex: 23cAMP transport via diffusion (extracellular to periplasm) | 2',3'-cyclic AMP(1-) [extracellular space] ⇌ 2',3'-cyclic AMP(1-) [periplasm] | several | - | LIHHHGLC_00267 or LIHHHGLC_01114 or LIHHHGLC_02119 or LIHHHGLC_03179 | -
23CCMPtex: 23cCMP transport via diffusion (extracellular to periplasm) | 2',3'-cyclic CMP(1-) [extracellular space] ⇌ 2',3'-cyclic CMP(1-) [periplasm] | several | - | LIHHHGLC_00267 or LIHHHGLC_01114 or LIHHHGLC_02119 or LIHHHGLC_03179 | -
23CUMPtex: 23cUMP transport via diffusion (extracellular to periplasm) | 2',3'-cyclic UMP(1-) [extracellular space] ⇌ 2',3'-cyclic UMP(1-) [periplasm] | several | - | LIHHHGLC_00267 or LIHHHGLC_01114 or LIHHHGLC_02119 or LIHHHGLC_03179 | -
23CGMPtex: 23cGMP transport via diffusion (extracellular to periplasm) | 2',3'-cyclic GMP(1-) [extracellular space] ⇌ 2',3'-cyclic GMP(1-) [periplasm] | several | - | LIHHHGLC_00267 or LIHHHGLC_01114 or LIHHHGLC_02119 or LIHHHGLC_03179 | -
3AMPtex: 3AMP transport via diffusion (extracellular to periplasm) | 3'-AMP(2-) [extracellular space] ⇌ 3'-AMP(2-) [periplasm] | several | - | LIHHHGLC_00267 or LIHHHGLC_01114 or LIHHHGLC_02119 or LIHHHGLC_03179 | -
3CMPtex: 3CMP transport via diffusion (extracellular to periplasm) | 3'-CMP(2-) [extracellular space] ⇌ 3'-CMP(2-) [periplasm] | several | - | LIHHHGLC_00267 or LIHHHGLC_01114 or LIHHHGLC_02119 or LIHHHGLC_03179 | -
GDPtex: GDP transport via diffusion (extracellular to periplasm) | GDP(3-) [extracellular space] ⇌ GDP(3-) [periplasm] | several | - | LIHHHGLC_01114 or LIHHHGLC_02119 or LIHHHGLC_03179 or LIHHHGLC_00267 | -
TMAtex: Trimethylamine transport via diffusion (extracellular to periplasm) | trimethylammonium [extracellular space] ⇌ trimethylammonium [periplasm] | several | - | LIHHHGLC_00267 or LIHHHGLC_01114 or LIHHHGLC_02119 or LIHHHGLC_03179 | -
TMAOtex: Trimethylamine N-oxide transport via diffusion (extracellular to periplasm) | trimethylamine N-oxide [extracellular space] ⇌ trimethylamine N-oxide [periplasm] | several | - | LIHHHGLC_00267 or LIHHHGLC_01114 or LIHHHGLC_02119 or LIHHHGLC_03179 | -
TREtex: trehalose transport via diffusion (extracellular to periplasm) | alpha,alpha-trehalose [extracellular space] ⇌ alpha,alpha-trehalose [periplasm] | several | - | LIHHHGLC_00267 or LIHHHGLC_01114 or LIHHHGLC_02119 or LIHHHGLC_03179 | -
TRPtex: L-tryptophan transport via diffusion (extracellular to periplasm) | L-tryptophan zwitterion [extracellular space] ⇌ L-tryptophan zwitterion [periplasm] | several | - | LIHHHGLC_00267 or LIHHHGLC_01114 or LIHHHGLC_02119 or LIHHHGLC_03179 | -
PNTOtex: Pantothenate transport via diffusion (extracellular to periplasm) | (R)-pantothenate [extracellular space] ⇌ (R)-pantothenate [periplasm] | several | - | LIHHHGLC_00267 or LIHHHGLC_01114 or LIHHHGLC_02119 or LIHHHGLC_03179 | -
TYRtex: L-tyrosine transport via diffusion (extracellular to periplasm) | L-tyrosine [extracellular space] ⇌ L-tyrosine [periplasm] | several | - | LIHHHGLC_00267 or LIHHHGLC_01114 or LIHHHGLC_02119 or LIHHHGLC_03179 | -
URAtex: uracil transport via diffusion (extracellular to periplasm) | uracil [extracellular space] ⇌ uracil [periplasm] | several | - | LIHHHGLC_00267 or LIHHHGLC_01114 or LIHHHGLC_02119 or LIHHHGLC_03179 | -
UREAtex: Urea transport via diffusion (extracellular to periplasm) | carbamimidic acid [extracellular space] ⇌ carbamimidic acid [periplasm] | several | - | LIHHHGLC_00267 or LIHHHGLC_01114 or LIHHHGLC_02119 or LIHHHGLC_03179 | -
ETHSO3tex: ethanesulfonate transport via diffusion (extracellular to periplasm) | ethanesulfonate [extracellular space] ⇌ ethanesulfonate [periplasm] | several | - | LIHHHGLC_00267 or LIHHHGLC_01114 or LIHHHGLC_02119 or LIHHHGLC_03179 | -
BUTSO3tex: butanesulfonate transport via diffusion (extracellular to periplasm) | butane-1-sulfonate [extracellular space] ⇌ butane-1-sulfonate [periplasm] | several | - | LIHHHGLC_00267 or LIHHHGLC_01114 or LIHHHGLC_02119 or LIHHHGLC_03179 | -
LIPOtex: lipoate transport via diffusion (extracellular to periplasm) | (R)-lipoic acid [extracellular space] ⇌ (R)-lipoic acid [periplasm] | several | - | LIHHHGLC_02119 or LIHHHGLC_03179 or LIHHHGLC_01114 or LIHHHGLC_00267 | -
VALtex: L-valine transport via diffusion (extracellular to periplasm) | L-valine zwitterion [extracellular space] ⇌ L-valine zwitterion [periplasm] | several | - | LIHHHGLC_00267 or LIHHHGLC_01114 or LIHHHGLC_02119 or LIHHHGLC_03179 | -
XANtex: xanthine transport via diffusion (extracellular to periplasm) | 7H-xanthine [extracellular space] ⇌ 7H-xanthine [periplasm] | several | - | LIHHHGLC_00267 or LIHHHGLC_01114 or LIHHHGLC_02119 or LIHHHGLC_03179 | -
XYLtex: D-xylose transport via diffusion (extracellular to periplasm) | D-xylopyranose [extracellular space] ⇌ D-xylopyranose [periplasm] | several | - | LIHHHGLC_00267 or LIHHHGLC_01114 or LIHHHGLC_02119 or LIHHHGLC_03179 | -
PPPNtex: 3-phenylpropionate transport via diffusion (extracellular to periplasm) | 3-phenylpropionate [extracellular space] ⇌ 3-phenylpropionate [periplasm] | several | - | LIHHHGLC_00267 or LIHHHGLC_01114 or LIHHHGLC_02119 or LIHHHGLC_03179 | -
ABUTtex: 4-aminobutyrate transport via diffusion (extracellular to periplasm) | gamma-aminobutyric acid [extracellular space] ⇌ gamma-aminobutyric acid [periplasm] | several | - | LIHHHGLC_00267 or LIHHHGLC_01114 or LIHHHGLC_02119 or LIHHHGLC_03179 | -
PPTtex: Phosphonate transport via diffusion (extracellular to periplasm) | hydrogenphosphite [extracellular space] ⇌ hydrogenphosphite [periplasm] | several | - | LIHHHGLC_00267 or LIHHHGLC_01114 or LIHHHGLC_02119 or LIHHHGLC_03179 | -
GALBDtex: beta D-galactose transport via diffusion (extracellular to periplasm) | beta-D-galactose [extracellular space] ⇌ beta-D-galactose [periplasm] | several | - | LIHHHGLC_03179 or LIHHHGLC_00267 or LIHHHGLC_01114 or LIHHHGLC_02119 | -
PTRCtex: putrescine transport via diffusion (extracellular to periplasm) | 1,4-butanediammonium [extracellular space] ⇌ 1,4-butanediammonium [periplasm] | several | - | LIHHHGLC_00267 or LIHHHGLC_01114 or LIHHHGLC_02119 or LIHHHGLC_03179 | -
PYRtex: pyruvate transport via diffusion (extracellular to periplasm) | pyruvate [extracellular space] ⇌ pyruvate [periplasm] | several | - | LIHHHGLC_00267 or LIHHHGLC_01114 or LIHHHGLC_02119 or LIHHHGLC_03179 | -
SULFACtex: sulfoaceate transport via diffusion (extracellular to periplasm) | sulfonatoacetate [extracellular space] ⇌ sulfonatoacetate [periplasm] | several | - | LIHHHGLC_02119 or LIHHHGLC_03179 or LIHHHGLC_00267 or LIHHHGLC_01114 | -
DSERtex: D-serine transport via diffusion (extracellular to periplasm) | D-serine [extracellular space] ⇌ D-serine [periplasm] | several | - | LIHHHGLC_00267 or LIHHHGLC_01114 or LIHHHGLC_02119 or LIHHHGLC_03179 | -
SERtex: L-serine transport via diffusion (extracellular to periplasm) | L-serine [extracellular space] ⇌ L-serine [periplasm] | several | - | LIHHHGLC_00267 or LIHHHGLC_01114 or LIHHHGLC_02119 or LIHHHGLC_03179 | -
NOtex: nitric oxide transport via diffusion (extracellular to periplasm) | nitric oxide [extracellular space] ⇌ nitric oxide [periplasm] | several | - | LIHHHGLC_00267 or LIHHHGLC_01114 or LIHHHGLC_02119 or LIHHHGLC_03179 | -
N2Otex: nitrious oxide transport via diffusion (extracellular to periplasm) | dinitrogen oxide [extracellular space] ⇌ dinitrogen oxide [periplasm] | several | - | LIHHHGLC_00267 or LIHHHGLC_01114 or LIHHHGLC_02119 or LIHHHGLC_03179 | -
PEAMNtex: phenethylamine transport via diffusion (extracellular to periplasm) | 2-phenylethanaminium [extracellular space] ⇌ 2-phenylethanaminium [periplasm] | several | - | LIHHHGLC_00267 or LIHHHGLC_01114 or LIHHHGLC_02119 or LIHHHGLC_03179 | -
PACALDtex: phenethylacetaldehyde transport via diffusion (extracellular to periplasm) | phenylacetaldehyde [extracellular space] ⇌ phenylacetaldehyde [periplasm] | several | - | LIHHHGLC_00267 or LIHHHGLC_01114 or LIHHHGLC_02119 or LIHHHGLC_03179 | -
ACGAL1Ptex: N-acetyl-D-galactosamine 1-phosphate transport via diffusion (extracellular to periplasm) | N-acetyl-alpha-D-galactosamine 1-phosphate(2-) [extracellular space] ⇌ N-acetyl-alpha-D-galactosamine 1-phosphate(2-) [periplasm] | several | - | LIHHHGLC_00267 or LIHHHGLC_01114 or LIHHHGLC_02119 or LIHHHGLC_03179 | -
ACGALtex: N-acetyl-D-galactosamine transport via diffusion (extracellular to periplasm) | N-acetyl-alpha-D-galactosamine [extracellular space] ⇌ N-acetyl-alpha-D-galactosamine [periplasm] | several | - | LIHHHGLC_00267 or LIHHHGLC_01114 or LIHHHGLC_02119 or LIHHHGLC_03179 | -
GLCUR1Ptex: D-glucuronate 1-phosphate transport via diffusion (extracellular to periplasm) | 1-phosphonato-alpha-D-glucuronate(3-) [extracellular space] ⇌ 1-phosphonato-alpha-D-glucuronate(3-) [periplasm] | several | - | LIHHHGLC_00267 or LIHHHGLC_01114 or LIHHHGLC_02119 or LIHHHGLC_03179 | -
UDPGLCURtex: UDP-D-glucuronate transport via diffusion (extracellular to periplasm) | UDP-alpha-D-glucuronate(3-) [extracellular space] ⇌ UDP-alpha-D-glucuronate(3-) [periplasm] | several | - | LIHHHGLC_00267 or LIHHHGLC_01114 or LIHHHGLC_02119 or LIHHHGLC_03179 | -
ISETACtex: isethionate transport via diffusion (extracellular to periplasm) | isethionate [extracellular space] ⇌ isethionate [periplasm] | several | - | LIHHHGLC_00267 or LIHHHGLC_01114 or LIHHHGLC_02119 or LIHHHGLC_03179 | -
UDPGtex: UDPglucose transport via diffusion (extracellular to periplasm) | UDP-alpha-D-glucose(2-) [extracellular space] ⇌ UDP-alpha-D-glucose(2-) [periplasm] | several | - | LIHHHGLC_00267 or LIHHHGLC_01114 or LIHHHGLC_02119 or LIHHHGLC_03179 | -
UDPGALtex: UDPgalactose transport via diffusion (extracellular to periplasm) | UDP-alpha-D-galactose(2-) [extracellular space] ⇌ UDP-alpha-D-galactose(2-) [periplasm] | several | - | LIHHHGLC_01114 or LIHHHGLC_02119 or LIHHHGLC_03179 or LIHHHGLC_00267 | -
ACGAM1Ptex: N-acetyl-D-glucosamine 1-phosphate transport via diffusion (extracellular to periplasm) | N-acetyl-alpha-D-glucosamine 1-phosphate(2-) [extracellular space] ⇌ N-acetyl-alpha-D-glucosamine 1-phosphate(2-) [periplasm] | several | - | LIHHHGLC_00267 or LIHHHGLC_01114 or LIHHHGLC_02119 or LIHHHGLC_03179 | -
UACGAMtex: UDP-N-acetyl-D-glucosamine transport via diffusion (extracellular to periplasm) | UDP-N-acetyl-alpha-D-glucosamine(2-) [extracellular space] ⇌ UDP-N-acetyl-alpha-D-glucosamine(2-) [periplasm] | several | - | LIHHHGLC_00267 or LIHHHGLC_01114 or LIHHHGLC_02119 or LIHHHGLC_03179 | -
UDPACGALtex: UDP-N-acetyl-D-galactosamine transport via diffusion (extracellular to periplasm) | UDP-N-acetyl-alpha-D-galactosamine(2-) [extracellular space] ⇌ UDP-N-acetyl-alpha-D-galactosamine(2-) [periplasm] | several | - | LIHHHGLC_00267 or LIHHHGLC_01114 or LIHHHGLC_02119 or LIHHHGLC_03179 | -
CYANtex: Cyanide transport via diffusion (extracellular to periplasm) | hydrogen cyanide [extracellular space] ⇌ hydrogen cyanide [periplasm] | several | - | LIHHHGLC_00267 or LIHHHGLC_01114 or LIHHHGLC_02119 or LIHHHGLC_03179 | -
SO3tex: sulfite transport via diffusion (extracellular to periplasm) | sulfite [extracellular space] ⇌ sulfite [periplasm] | several | - | LIHHHGLC_00267 or LIHHHGLC_01114 or LIHHHGLC_02119 or LIHHHGLC_03179 | -
TCYNTtex: Thiocyanate transport via diffusion (extracellular to periplasm) | thiocyanate [extracellular space] ⇌ thiocyanate [periplasm] | several | - | LIHHHGLC_00267 or LIHHHGLC_01114 or LIHHHGLC_02119 or LIHHHGLC_03179 | -
METSOX1tex: L-methionine S-oxide diffusion (extracellular) | L-methionine (S)-S-oxide [extracellular space] ⇌ L-methionine (S)-S-oxide [periplasm] | several | - | LIHHHGLC_00267 or LIHHHGLC_01114 or LIHHHGLC_02119 or LIHHHGLC_03179 | -
METSOX2tex: L-methionine R-oxide diffusion (extracellular) | L-methionine (R)-S-oxide [extracellular space] ⇌ L-methionine (R)-S-oxide [periplasm] | several | - | LIHHHGLC_00267 or LIHHHGLC_01114 or LIHHHGLC_02119 or LIHHHGLC_03179 | -
3UMPtex: 3UMP transport via diffusion (extracellular to periplasm) | 3'-UMP(2-) [extracellular space] ⇌ 3'-UMP(2-) [periplasm] | several | - | LIHHHGLC_00267 or LIHHHGLC_01114 or LIHHHGLC_02119 or LIHHHGLC_03179 | -
MSO3tex: methanesulfonate transport via diffusion (extracellular to periplasm) | methanesulfonate [extracellular space] ⇌ methanesulfonate [periplasm] | several | - | LIHHHGLC_00267 or LIHHHGLC_01114 or LIHHHGLC_02119 or LIHHHGLC_03179 | -
3GMPtex: 3GMP transport via diffusion (extracellular to periplasm) | guanosine 3'-monophosphate(2-) [extracellular space] ⇌ guanosine 3'-monophosphate(2-) [periplasm] | several | - | LIHHHGLC_00267 or LIHHHGLC_01114 or LIHHHGLC_02119 or LIHHHGLC_03179 | -
SO4tex: sulfate transport via diffusion (extracellular to periplasm) | sulfate [extracellular space] ⇌ sulfate [periplasm] | several | - | LIHHHGLC_00267 or LIHHHGLC_01114 or LIHHHGLC_02119 or LIHHHGLC_03179 | -
DOPAtex: dopamine transport via diffusion (extracellular to periplasm) | dopaminium(1+) [extracellular space] ⇌ dopaminium(1+) [periplasm] | several | - | LIHHHGLC_00267 or LIHHHGLC_01114 or LIHHHGLC_02119 or LIHHHGLC_03179 | -
4HOXPACDtex: 4-hydroxyphenylacetaldehyde transport via diffusion (extracellular to periplasm) | (4-hydroxyphenyl)acetaldehyde [extracellular space] ⇌ (4-hydroxyphenyl)acetaldehyde [periplasm] | several | - | LIHHHGLC_00267 or LIHHHGLC_01114 or LIHHHGLC_02119 or LIHHHGLC_03179 | -
SPMDtex: spermidine transport via diffusion (extracellular to periplasm) | spermidine(3+) [extracellular space] ⇌ spermidine(3+) [periplasm] | several | - | LIHHHGLC_03179 or LIHHHGLC_00267 or LIHHHGLC_01114 or LIHHHGLC_02119 | -
ETHAtex: ethanolamine transport via diffusion (extracellular) | ethanolaminium(1+) [extracellular space] ⇌ ethanolaminium(1+) [periplasm] | several | - | LIHHHGLC_00267 or LIHHHGLC_01114 or LIHHHGLC_02119 or LIHHHGLC_03179 | -
G3PStex: glycerophosphserine transport via diffusion (extracellular to periplasm) | sn-glycero-3-phosphoserine(1-) [extracellular space] ⇌ sn-glycero-3-phosphoserine(1-) [periplasm] | several | - | LIHHHGLC_00267 or LIHHHGLC_01114 or LIHHHGLC_02119 or LIHHHGLC_03179 | -
SUCCtex: succinate transport via diffusion (extracellular to periplasm) | succinate(2-) [extracellular space] ⇌ succinate(2-) [periplasm] | several | - | LIHHHGLC_00267 or LIHHHGLC_01114 or LIHHHGLC_02119 or LIHHHGLC_03179 | -
SUCRtex: sucrose transport transport via diffusion (extracellular to periplasm) | sucrose [extracellular space] ⇌ sucrose [periplasm] | several | - | LIHHHGLC_00267 or LIHHHGLC_01114 or LIHHHGLC_02119 or LIHHHGLC_03179 | -
GLYC2Ptex: Glycerol-2-phosphate transport via diffusion (extracellular to periplasm) | glycerol 2-phosphate(2-) [extracellular space] ⇌ glycerol 2-phosphate(2-) [periplasm] | several | - | LIHHHGLC_00267 or LIHHHGLC_01114 or LIHHHGLC_02119 or LIHHHGLC_03179 | -
PSERtex: phospho-L-serine transport via diffusion (extracellular to periplasm) | O-phosphonato-L-serine(2-) [extracellular space] ⇌ O-phosphonato-L-serine(2-) [periplasm] | several | - | LIHHHGLC_00267 or LIHHHGLC_01114 or LIHHHGLC_02119 or LIHHHGLC_03179 | -
TARTRtex: Tartrate transport via diffusion (extracellular to periplasm) | L-tartrate(2-) [extracellular space] ⇌ L-tartrate(2-) [periplasm] | several | - | LIHHHGLC_00267 or LIHHHGLC_01114 or LIHHHGLC_02119 or LIHHHGLC_03179 | -
R5Ptex: Ribose 5-phosphate transport via diffusion (extracellular to periplasm) | D-ribofuranose 5-phosphate(2-) [extracellular space] ⇌ D-ribofuranose 5-phosphate(2-) [periplasm] | several | - | LIHHHGLC_00267 or LIHHHGLC_01114 or LIHHHGLC_02119 or LIHHHGLC_03179 | -
THRPtex: phospho-L-threonine transport via diffusion (extracellular to periplasm) | O-phosphonato-L-threonine(2-) [extracellular space] ⇌ O-phosphonato-L-threonine(2-) [periplasm] | several | - | LIHHHGLC_00267 or LIHHHGLC_01114 or LIHHHGLC_02119 or LIHHHGLC_03179 | -
TYRPtex: phopho-L-tyrosine transport via diffusion (extracellular to periplasm) | O(4)-phosphonatotyrosine(2-) [extracellular space] ⇌ O(4)-phosphonatotyrosine(2-) [periplasm] | several | - | LIHHHGLC_00267 or LIHHHGLC_01114 or LIHHHGLC_02119 or LIHHHGLC_03179 | -
TAURtex: taurine transport via diffusion (extracellular to periplasm) | taurine [extracellular space] ⇌ taurine [periplasm] | several | - | LIHHHGLC_00267 or LIHHHGLC_01114 or LIHHHGLC_02119 or LIHHHGLC_03179 | -
THRtex: L-threonine transport via diffusion (extracellular to periplasm) | L-threonine zwitterion [extracellular space] ⇌ L-threonine zwitterion [periplasm] | several | - | LIHHHGLC_00267 or LIHHHGLC_01114 or LIHHHGLC_02119 or LIHHHGLC_03179 | -
THMDtex: thymidine transport via diffusion (extracellular to periplasm) | thymidine [extracellular space] ⇌ thymidine [periplasm] | several | - | LIHHHGLC_00267 or LIHHHGLC_01114 or LIHHHGLC_02119 or LIHHHGLC_03179 | -